One subsystem of Sphingomonas_sp__Leaf17_SEED_model (roschlec/phdproject), a genome-scale metabolic model of Sphingomonas sp. Leaf17: 15 reactions and 20 genes.
The model file names no subsystems; reactions are grouped by the subsystem or pathway that their identifiers have in BiGG, VMH, KEGG or MetaCyc, so a group may be only a fragment of its pathway.

1. S 1 pyrroline 5 carboxylate NAD oxidoreductase, EC 1.5.1.12
   2 H2O + NAD + 1-Pyrroline-5-carboxylate <=> NADH + L-Glutamate + H+  (cytosol_0)
   Genes: fig|1735683.4.peg.1575

2. L glutamine D fructose 6 phosphate isomerase deaminating, EC 2.6.1.16
   L-Glutamine + D-fructose-6-phosphate <=> L-Glutamate + D-Glucosamine phosphate  (cytosol_0)
   Genes: fig|1735683.4.peg.1026

3. L-Glutamate:NAD+ oxidoreductase (deaminating), EC 1.4.1.2, 1.4.1.3, 1.4.1.4
   H2O + NAD + L-Glutamate <=> NADH + NH3 + 2-Oxoglutarate + H+  (cytosol_0)
   Genes: fig|1735683.4.peg.2681

4. L-Aspartate:2-oxoglutarate aminotransferase, EC 2.6.1.1
   2-Oxoglutarate + L-Aspartate <=> L-Glutamate + Oxaloacetate  (cytosol_0)
   Genes: fig|1735683.4.peg.1846 or fig|1735683.4.peg.238 or fig|1735683.4.peg.1394 or fig|1735683.4.peg.2150

5. L-Glutamate:ammonia ligase (ADP-forming), EC 6.3.1.2
   ATP + NH3 + L-Glutamate => ADP + Phosphate + L-Glutamine + H+  (cytosol_0)
   Genes: fig|1735683.4.peg.1556

6. L-Glutamine amidohydrolase, EC 3.5.1.2, 3.5.1.38, 6.3.5.4
   H2O + L-Glutamine => NH3 + L-Glutamate  (cytosol_0)
   Genes: fig|1735683.4.peg.450 or fig|1735683.4.peg.2560

7. L glutamate 1 carboxy lyase 4 aminobutanoate forming, EC 4.1.1.15
   L-Glutamate + H+ => CO2 + GABA  (cytosol_0)
   Genes: fig|1735683.4.peg.1069

8. L-Glutamate:NADP+ oxidoreductase (transaminating), EC 1.4.1.13
   NADP + 2 L-Glutamate <=> NADPH + 2-Oxoglutarate + L-Glutamine + H+  (cytosol_0)
   Genes: fig|1735683.4.peg.2795 and fig|1735683.4.peg.2797

9. D-Aspartate:oxygen oxidoreductase (deaminating), EC 1.4.3.1, 1.4.3.15
   H2O + O2 + D-Aspartate <=> NH3 + H2O2 + Oxaloacetate  (cytosol_0)
   Genes: fig|1735683.4.peg.2356

10. Carbon dioxide ammonia ligase ADP forming carbamate phosphorylating, EC 6.3.4.16, 6.3.4.16-
   H2O + 2 ATP + CO2 + NH3 <=> 2 ADP + Phosphate + 3 H+ + Carbamoylphosphate  (cytosol_0)
   Genes: fig|1735683.4.peg.1166

11. L-Alanine:NAD+ oxidoreductase (deaminating), EC 1.4.1.1
   H2O + NAD + L-Alanine <=> NADH + NH3 + Pyruvate + H+  (cytosol_0)
   Genes: fig|1735683.4.peg.2279

12. L-Asparagine amidohydrolase, EC 3.5.1.1, 3.5.1.38
   H2O + L-Asparagine => NH3 + L-Aspartate  (cytosol_0)
   Genes: fig|1735683.4.peg.2020

13. L-Aspartic acid:oxygen oxidoreductase (deaminating), EC 1.4.3.16, 1.4.3.2
   H2O + O2 + L-Aspartate => NH3 + H2O2 + Oxaloacetate  (cytosol_0)
   Genes: fig|1735683.4.peg.2049

14. L-Citrulline:L-aspartate ligase (AMP-forming), EC 6.3.4.5
   ATP + L-Aspartate + Citrulline <=> PPi + AMP + 2 H+ + L-Argininosuccinate  (cytosol_0)
   Genes: fig|1735683.4.peg.1983

15. 2 Nomega L argininosuccinate arginine lyase fumarate forming, EC 4.3.2.1
   L-Argininosuccinate <=> L-Arginine + Fumarate  (cytosol_0)
   Genes: fig|1735683.4.peg.1917

Genes: fig|1735683.4.peg.2049, fig|1735683.4.peg.1917, fig|1735683.4.peg.1026, fig|1735683.4.peg.1575, fig|1735683.4.peg.2681, fig|1735683.4.peg.1556, fig|1735683.4.peg.2356, fig|1735683.4.peg.1166, fig|1735683.4.peg.450, fig|1735683.4.peg.2560, fig|1735683.4.peg.2279, fig|1735683.4.peg.1846, fig|1735683.4.peg.238, fig|1735683.4.peg.1394, fig|1735683.4.peg.2150, fig|1735683.4.peg.1069, fig|1735683.4.peg.1983, fig|1735683.4.peg.2795, fig|1735683.4.peg.2797, fig|1735683.4.peg.2020

Subsystem: Alanine, aspartate and glutamate metabolism